Sphingolipid metabolism in Leptospira interrogans serovar Canicola
Subsystem of 211880.31 (emmamglass/PATHGENN), a genome-scale metabolic model of Leptospira interrogans serovar Canicola. It holds 4 reactions and 11 genes.
The model file names no subsystems; reactions are grouped by the subsystem or pathway that their identifiers have in BiGG, VMH, KEGG or MetaCyc, so a group may be only a fragment of its pathway.
Gene identifiers with a prefix, such as lic:LIC_12632, appear to be sequence matches in KEGG and can belong to other species.

- Sphingomyelin + H2O <-> Ceramide + Phosphocholine + H+ in the cytosol. Sphingomyelin cholinephosphohydrolase (EC 3.1.4.12), encoded by lic:LIC_12632 or lic:LIC_13198 or lil:LA_3540 or lic:LIC_12631.
- Sphinganine + NADP <-> 3-Dehydrosphinganine + NADPH + H+ in the cytosol. Sphinganine Nadp 3 Oxidoreductase (EC 1.1.1.102), encoded by lfs:HFV01_11640 or riv:Riv7116_1637 or lwl:FHG68_03790.
- Digalactosylceramide + H2O <-> beta D-Galactose + Cerebroside in the cytosol. Digalactosylceramide galactohydrolase (EC 3.2.1.22), encoded by lis:LIL_12491.
- Sulfatide + H2O <-> Sulfate + H+ + Cerebroside in the cytosol. Sulfatide sulfohydrolase (EC 3.1.6.1, 3.1.6.8), encoded by meku:HUW50_24170 or vir:X953_15095 or alus:STSP2_02144.

Genes: lic:LIC_12632, lic:LIC_13198, lil:LA_3540, lic:LIC_12631, lfs:HFV01_11640, riv:Riv7116_1637, lwl:FHG68_03790, lis:LIL_12491, meku:HUW50_24170, vir:X953_15095, alus:STSP2_02144